Organism: Saccharomyces cerevisiae
Category: Metabolic

Summary
The biosynthesis of cardiolipin (CL) begins in the endoplasmic reticulum. Glycerone phosphate interacts with an NADPH resulting in the release of NADP and glycerol 3-phosphate. Glycerol 3-phosphate reacts with glycerol-3-phosphate O-acyltransferase resulting in the release of 1-acyl-sn-glycerol 3-phosphate (lysophosphatidic acid or LysoPA). The resulting compound reacts with an acyl-CoA via lysophosphatidate acyltransferase, resulting in the release of a phosphatidic acid (PA or 1,2-diacyl-sn-glycerol 3-phosphate). Phosphatidic acid is transported to the mitochondrial outer membrane. Once in, it gets transported into the mitochondrial inner membrane. The phosphatidic acid reacts with cytidine triphosphate through a phosphatidate cytidyltransferase resulting in the release of a CDP-diacylglycerol (CDP-DG). The resulting compound reacts with a glycerol 3-phosphate through a CDP-diacylglycerol-glycerol-3-phosphate 3-phosphatidyltransferase resulting in the release of cytidine monophosphate and phosphatidylglycerophosphate (PGP). PGP reacts with phosphatidylglycerophosphatase GEP4 resulting in the release of phosphatidylglycerol (PG). PG reacts with a CDP-DG through a cardiolipin synthase resulting in the release of CL and cytidine monophosphate. Cardiolipin remodelling begins with the removal of an acyl chain to form 1-monolysocardiolipin (1-MLCL) via the lipase Cld1p. This is followed by the enzyme Taz1p transferring an acyl chain from a phospholipid (e.g. phosphatidylcholine) to reform cardiolipin.

Steps
1. Hydrogen Ion + Glycerone phosphate + NADPH => NADP + Glycerol 3-phosphate
2. (2E)-Hexadecenoyl-CoA + Glycerol 3-phosphate => Coenzyme A + 1-palmitoylglycerol 3-phosphate; catalyst: Glycerol-3-phosphate O-acyltransferase (GPT2, SCT1)
3. Palmityl-CoA + 1-palmitoylglycerol 3-phosphate => Coenzyme A + PA(14:1(9Z)/18:0); catalyst: oleoyl-CoA: lysophosphatidate acyltransferase (LOA1, ALE1, TGL4, SLC1, TGL5)
4. Transport: PA(14:1(9Z)/18:0) [Mitochondrial Outer Membrane] => PA(14:1(9Z)/18:0) [Inner Membrane]; transporter: Ups1/Mdm35p heterodimer (UPS1, MDM35)
5. Transport: PA(14:1(9Z)/18:0) [Endoplasmic Reticulum] => PA(14:1(9Z)/18:0) [Mitochondrial Outer Membrane]; transporter: ERMES COMPLEX (MMM1, MDM12, MDM10, MDM34)
6. Cytidine triphosphate + Hydrogen Ion + PA(14:1(9Z)/18:0) => CDP-DG(14:1(9Z)/18:0) + Pyrophosphate; catalyst: Phosphatidate cytidylyltransferase (CDS1, TAM41); EC 2.7.7.41
7. CDP-DG(14:1(9Z)/18:0) + Glycerol 3-phosphate => Cytidine monophosphate + PGP(14:1(9Z)/18:0) + Hydrogen Ion; catalyst: CDP-diacylglycerol--glycerol-3-phosphate 3-phosphatidyltransferase (PGS1); EC 2.7.8.5
8. PGP(14:1(9Z)/18:0) + Water => PG(14:1(9Z)/18:0) + Phosphate; catalyst: Phosphatidylglycerophosphatase GEP4, mitochondrial (GEP4); EC 3.1.3.27
9. PG(14:1(9Z)/18:0) + CDP-DG(18:1(11Z)/18:1(11Z)) => Cytidine monophosphate + CL(14:1(9Z)/18:0/18:1(11Z)/18:1(11Z)) + Hydrogen Ion; catalyst: Cardiolipin synthase (CMP-forming) (CRD1); EC 2.7.8.41
10. CL(14:1(9Z)/18:0/18:1(11Z)/18:1(11Z)) => CL(14:1(9Z)/18:0/18:1(11Z)/18:1(11Z)) (the change is not specified)
11. CL(14:1(9Z)/18:0/18:1(11Z)/18:1(11Z)) => 1-MLCL(0:0/16:0/16:0/16:0); catalyst: lipase Cldp1 (CENPK1137D_3078)
12. 1-MLCL(0:0/16:0/16:0/16:0) => 2-MLCL(16:0/16:0/16:0/0:0)
13. 2-MLCL(16:0/16:0/16:0/0:0) => 2-MLCL(16:0/16:0/16:0/0:0) (the change is not specified)
14. 2-MLCL(16:0/16:0/16:0/0:0) => CL(14:1(9Z)/18:0/18:1(11Z)/18:1(11Z)); catalyst: transacylase Taz1p (CENPK1137D_1833)

Proteins
Glycerol-3-phosphate O-acyltransferase 2 (GPT2, P36148); Glycerol-3-phosphate O-acyltransferase 1 (SCT1, P32784); acyl-CoA:lyso-phospholipid acyltransferase (ALE1, Q08548); Probable 1-acyl-sn-glycerol-3-phosphate acyltransferase (SLC1, P33333); Lipase 4 (TGL4, P36165); Lysophosphatidic acid:oleoyl-CoA acyltransferase 1 (LOA1, Q06508); Lipase 5 (TGL5, Q12043); CDP-diacylglycerol--glycerol-3-phosphate 3-phosphatidyltransferase (PGS1, P25578); Phosphatidate cytidylyltransferase, mitochondrial (TAM41, P53230); Phosphatidylglycerophosphatase GEP4, mitochondrial (GEP4, P38812); Protein UPS1, mitochondrial (UPS1, Q05776); Mitochondrial distribution and morphology protein 34 (MDM34, P53083); Phosphatidate cytidylyltransferase (CDS1, P38221); Mitochondrial distribution and morphology protein 35 (MDM35, O60200); Maintenance of mitochondrial morphology protein 1 (MMM1, P41800); Mitochondrial distribution and morphology protein 10 (MDM10, P18409); Mitochondrial distribution and morphology protein 12 (MDM12, Q92328); Cardiolipin synthase (CMP-forming) (CRD1, Q07560); lipase Cldp1 (CENPK1137D_3078, N1P9W4); transacylase Taz1p (CENPK1137D_1833, N1NWI7)

Metabolites
(2E)-Hexadecenoyl-CoA; 1-MLCL(0:0/16:0/16:0/16:0); 1-palmitoylglycerol 3-phosphate; 2-MLCL(16:0/16:0/16:0/0:0); CDP-DG(14:1(9Z)/18:0); CDP-DG(18:1(11Z)/18:1(11Z)); CL(14:1(9Z)/18:0/18:1(11Z)/18:1(11Z)); Coenzyme A; Cytidine monophosphate; Cytidine triphosphate; Glycerol 3-phosphate; Glycerone phosphate; Hydrogen Ion; NADP; NADPH; PA(14:1(9Z)/18:0); PG(14:1(9Z)/18:0); PGP(14:1(9Z)/18:0); Palmityl-CoA; Phosphate; Pyrophosphate; Water

Pathway: Cardiolipin Biosynthesis CL(14:1(9Z)/18:0/18:1(11Z)/18:1(11Z)) (SMP0010420, PW011278)